One subsystem of 471876.6 (emmamglass/Bacterial_Pathogens_GENRE_Database), a genome-scale metabolic model of Streptococcus pyogenes NZ131: 21 reactions and 34 genes.
The model file names no subsystems; reactions are grouped by the subsystem or pathway that their identifiers have in BiGG, VMH, KEGG or MetaCyc, so a group may be only a fragment of its pathway.
The model names genes by KEGG entries, such as sng:SNE_A16900. These are probably homologs, not this organism's own genes.

1. L-Lysine:tRNALys ligase (AMP-forming), EC 6.1.1.6
   L-Lysine + tRNA(Lys) + ATP <=> PPi + AMP + L-Lysyl-tRNA  (cytosol)
   Genes: sng:SNE_A16900 or sph:MGAS10270_Spy0488 or ahk:NCTC10172_01115

2. Isoleucyl-tRNA synthetase, EC 6.1.1.5
   L-Isoleucine + tRNA(Ile) + ATP <=> L-Isoleucyl-tRNA(Ile) + PPi + AMP + H+  (cytosol)
   Genes: gxl:H845_2502 or stz:SPYALAB49_001225

3. Asparaginyl-Trna Synthetase, Miotchondrial, EC 6.1.1.22
   L-Asparagine + tRNA(Asn) + ATP <=> Asn-tRNA(Asn) + PPi + AMP + H+  (cytosol)
   Genes: spya:A20_0507 or soz:Spy49_0473 or soz:Spy49_0544

4. Asp-tRNA(Asn):L-glutamine amido-ligase (ADP-forming), EC 6.3.5.6
   ADP + Phosphate + L-Glutamate + 2 H+ + Asn-tRNA(Asn) <=> Asp-tRNA(Asn) + H2O + ATP + L-Glutamine  (cytosol)
   Genes: soz:Spy49_1383c or soz:Spy49_1384c or soz:Spy49_1382c

5. Glu-Trna(Gln):L-Glutamine Amido-Ligase(Adp-Forming), EC 6.3.5.7
   H2O + ATP + L-Glutamine + Glu-tRNA(Gln) <=> Gln-tRNA(Gln) + ADP + Phosphate + L-Glutamate + H+  (cytosol)
   Genes: soz:Spy49_1383c or soz:Spy49_1384c or soz:Spy49_1382c

6. Glutamate-Trna Ligase (Glutamyl-Trna Synthetase) (Glurs), Putative, EC 6.1.1.24
   tRNA(Gln) + ATP + L-Glutamate <=> Glu-tRNA(Gln) + PPi + AMP  (cytosol)
   Genes: soz:Spy49_0203

7. Histidyl-tRNA synthetase, EC 6.1.1.21
   L-Histidine + tRNA(His) + ATP <=> L-Histidyl-tRNA(His) + PPi + AMP + H+  (cytosol)
   Genes: stg:MGAS15252_0494 or soz:Spy49_0476 or soz:Spy49_1769c

8. L-Cysteine:tRNA(Cys) ligase (AMP-forming), EC 6.1.1.16
   tRNA(Cys) + ATP + L-Cysteine <=> L-Cysteinyl-tRNA(Cys) + PPi + AMP + H+  (cytosol)
   Genes: soz:Spy49_1604c or mpu:MYPU_1770

9. L-Threonine:tRNA(Thr) ligase (AMP-forming), EC 6.1.1.3
   L-Threonine + tRNA(Thr) + ATP <=> L-Threonyl-tRNA(Thr) + PPi + AMP + 2 H+  (cytosol)
   Genes: soz:Spy49_0435

10. L-Tyrosine:tRNA(Tyr) ligase (AMP-forming), EC 6.1.1.1
   tRNA(Tyr) + ATP + L-Tyrosine <=> L-Tyrosyl-tRNA(Tyr) + PPi + AMP + H+  (cytosol)
   Genes: soz:Spy49_0084 or mbc:MYB_02065

11. Glycine:tRNA(Gly) ligase (AMP-forming), EC 6.1.1.14
   tRNA(Gly) + ATP + Glycine <=> Glycyl-tRNA(Gly) + PPi + AMP + H+  (cytosol)
   Genes: soz:Spy49_1311c or soz:Spy49_1310c

12. L-Tryptophan -tRNA(Trp) ligase (AMP-forming), EC 6.1.1.2
   L-Tryptophan + tRNA(Trp) + ATP <=> L-Tryptophanyl-tRNA(Trp) + PPi + AMP + H+  (cytosol)
   Genes: soz:Spy49_1813c

13. L-Valine:tRNAVal ligase (AMP-forming), EC 6.1.1.9
   tRNA(Val) + ATP + L-Valine <=> L-Valyl-tRNA(Val) + PPi + AMP + H+  (cytosol)
   Genes: soz:Spy49_1215c

14. L-Serine:tRNA(Ser) ligase (AMP-forming), EC 6.1.1.11
   tRNA(Ser) + ATP + L-Serine <=> L-Seryl-tRNA(Ser) + PPi + AMP + 2 H+  (cytosol)
   Genes: soz:Spy49_1358

15. L-Phenylalanine:tRNA(Ala) ligase (AMP-forming), EC 6.1.1.20
   tRNA(Phe) + ATP + L-Phenylalanine <=> L-Phenylalanyl-tRNA(Phe) + PPi + AMP + H+  (cytosol)
   Genes: soz:Spy49_0597 or spg:SpyM3_0506 or auh:AWM75_02330

16. L-Proline:tRNA(Pro) ligase (AMP-forming), EC 6.1.1.15
   tRNA(Pro) + ATP + L-Proline <=> L-Prolyl-tRNA(Pro) + PPi + AMP + 2 H+  (cytosol)
   Genes: spi:MGAS10750_Spy1767

17. Arginyl-tRNA synthetase, EC 6.1.1.19
   L-Arginine + tRNA(Arg) + ATP <=> L-Arginyl-tRNA + PPi + AMP + H+  (cytosol)
   Genes: soz:Spy49_1762

18. L-Leucine:tRNA(Leu) ligase (AMP-forming), EC 6.1.1.4
   tRNA(Leu) + ATP + L-Leucine <=> L-Leucyl-tRNA + PPi + AMP + H+  (cytosol)
   Genes: soz:Spy49_0152

19. Alanine---Trna Ligase, EC 6.1.1.7
   ATP + L-Alanine + tRNA(Ala) <=> PPi + AMP + H+ + L-Alanyl-tRNA  (cytosol)
   Genes: soz:Spy49_1108c

20. L-Methionine:tRNAMet ligase (AMP-forming), EC 6.1.1.10
   tRNA(Met) + ATP + L-Methionine <=> PPi + AMP + H+ + L-Methionyl-tRNA  (cytosol)
   Genes: soz:Spy49_0338

21. Aspartyl-tRNA synthetase, EC 6.1.1.12, 6.1.1.23
   tRNA(Asp) + ATP + L-Aspartate <=> L-Aspartyl-tRNA(Asp) + PPi + AMP + H+  (cytosol)
   Genes: spm:spyM18_2188

Subsystem: Aminoacyl-tRNA biosynthesis